Histidine metabolism in Klebsiella pneumoniae subsp. pneumoniae MGH 78578
Subsystem of model (Naufal-Alif28/KPN_GENRE), a genome-scale metabolic model of Klebsiella pneumoniae subsp. pneumoniae MGH 78578. It holds 4 reactions and 4 genes.
The model file names no subsystems; reactions are grouped by the subsystem or pathway that their identifiers have in BiGG, VMH, KEGG or MetaCyc, so a group may be only a fragment of its pathway.

reaction | equation | compartment | EC | gene rule | PMID
HISDr: Histidase r | L-Histidine => Ammonium + Urocanate C6H5N2O2 | cytosol | 4.3.1.3 | hutH | -
URCN: Urocanase | H2O + Urocanate C6H5N2O2 => 4-Imidazolone-5-propanoate | cytosol | 4.2.1.49 | KPN_00795 | -
IZPN: Imidazolonepropionase | 4-Imidazolone-5-propanoate + H2O <=> N-Formimidoyl-L-glutamate + H+ | cytosol | 3.5.2.7 | hutI | -
FGLU: Formimidoylglutamase | N-Formimidoyl-L-glutamate + H2O + H+ => Formamide + L-Glutamate | cytosol | 3.5.3.8 | hutG | -

Genes: hutG, hutH, hutI, KPN_00795